# Cardiolipin Biosynthesis CL(15:0/16:0/i-19:0/a-25:0) (SMP0279261, PW281057)

Organism: Mus musculus
Category: Metabolite Pathway / Metabolic
Propagated by homology from PW206574

## Description
Cardiolipin (CL) is an important component of the inner mitochondrial membrane where it constitutes about 20% of the total lipid composition. It is essential for the optimal function of numerous enzymes that are involved in mitochondrial energy metabolism (Wikipedia). Cardiolipin biosynthesis occurs mainly in the mitochondria, but there also exists an alternative synthesis route for CDP-diacylglycerol that takes place in the endoplasmic reticulum. This second route may supplement this pathway. All membrane-localized enzymes are coloured dark green in the image. First, dihydroxyacetone phosphate (or glycerone phosphate) from glycolysis is used by the cytosolic enzyme glycerol-3-phosphate dehydrogenase [NAD(+)] to synthesize sn-glycerol 3-phosphate. Second, the mitochondrial outer membrane enzyme glycerol-3-phosphate acyltransferase esterifies an acyl-group to the sn-1 position of sn-glycerol 3-phosphate to form 1-acyl-sn-glycerol 3-phosphate (lysophosphatidic acid or LPA). Third, the enzyme 1-acyl-sn-glycerol-3-phosphate acyltransferase converts LPA into phosphatidic acid (PA or 1,2-diacyl-sn-glycerol 3-phosphate) by esterifying an acyl-group to the sn-2 position of the glycerol backbone. PA is then transferred to the inner mitochondrial membrane to continue cardiolipin synthesis. Fourth, magnesium-dependent phosphatidate cytidylyltransferase catalyzes the conversion of PA into CDP-diacylglycerol. Fifth, CDP-diacylglycerol--glycerol-3-phosphate 3-phosphatidyltransferase synthesizes phosphatidylglycerophosphate (PGP). Sixth, phosphatidylglycerophosphatase and protein-tyrosine phosphatase dephosphorylates PGP to form phosphatidylglycerol (PG). Last, cardiolipin synthase catalyzes the synthesis of cardiolipin by transferring a phosphatidyl group from a second CDP-diacylglycerol to PG. It requires a divalent metal cation cofactor.

## Reactions among these elements
1. Dihydroxyacetone phosphate + NADH => Glycerol 3-phosphate + NAD; catalyst: Glycerol-3-phosphate dehydrogenase [NAD(+)], cytoplasmic (Gpd1)
2. CDP-DG(15:0/16:0) + Glycerol 3-phosphate => PGP(15:0/16:0) + Cytidine monophosphate; catalyst: CDP-diacylglycerol--glycerol-3-phosphate 3-phosphatidyltransferase, mitochondrial
3. Pentadecanoyl-CoA + Glycerol 3-phosphate => Coenzyme A + LysoPA(15:0/0:0); catalyst: Glycerol-3-phosphate acyltransferase (Gpam), glycerol-3-phosphate acyltransferase

## Proteins
Glycerol-3-phosphate dehydrogenase [NAD(+)], cytoplasmic (Gpd1, P13707); Glycerol-3-phosphate dehydrogenase [NAD(+)], cytoplasmic (Gpd1, Q5DTS5); 1-Acyl-sn-glycerol-3-phosphate acyltransferase epsilon (Agpat5, Q9D1E8); 1-acyl-sn-glycerol-3-phosphate acyltransferase epsilon (Agpat5, Q8CGN6); Phosphatidate cytidylyltransferase 2 (Cds2, Q99L43); Phosphatidate cytidylyltransferase 2 (Cds2, Q6NSU1); CDP-diacylglycerol--glycerol-3-phosphate 3-phosphatidyltransferase, mitochondrial (Pgs1, Q8BHF7); CDP-diacylglycerol--glycerol-3-phosphate 3-phosphatidyltransferase, mitochondrial (Pgs1, Q8R4R7); Phosphatidylglycerophosphatase and protein-tyrosine phosphatase 1 (Ptpmt1, Q66GT5); Phosphatidylglycerophosphatase and protein-tyrosine phosphatase 1 (Ptpmt1, Q9D622); Glycerol-3-phosphate acyltransferase; Cardiolipin synthase

## Genes in the diagram
Gpam, Crls1

## Metabolites
CDP-DG(15:0/16:0); CDP-DG(i-19:0/a-25:0); Coenzyme A; Cytidine monophosphate; Cytidine triphosphate; Dihydroxyacetone phosphate; Glycerol 3-phosphate; Hydrogen Ion; LysoPA(15:0/0:0); NAD; NADH; PA(15:0/16:0); Pentadecanoyl-CoA; PG(16:0/16:0); PGP(15:0/16:0); Phosphate; Pyrophosphate; Water

## References
PMID 3027100, PMID 3755721, PMID 3015943, PMID 1721057, PMID 16682971, PMID 16141072